C5-Branched dibasic acid metabolism - Enterococcus faecium Aus0004
KEGG pathway efc00660
Organism: Enterococcus faecium Aus0004 (Prokaryotes > Bacteria > Bacilli > Enterococcus)
Derived from the reference map by orthology, which does not show that the pathway is active here.
Class: Metabolism > Carbohydrate metabolism

## Reactions
Pyruvate => (S)-2-Acetolactate. (S)-2-Acetolactate + CO2 <=> 2 Pyruvate (R00226, EC 2.2.1.6). Catalysed by acetolactate synthase I/II/III large subunit: EFAU004_01802.
(S)-2-Acetolactate => (R)-Acetoin. (S)-2-Acetolactate <=> (R)-Acetoin + CO2 (R02948, EC 4.1.1.5). Catalysed by acetolactate decarboxylase: EFAU004_01801.
